Enterobacter-Hormaechei (paromita98/RECONSTRUCTION-OF-GENOME-SCALE-METABOLIC-MODEL): pyrimidine deoxyribonucleotide phosphorylation
Organism: Enterobacter hormaechei
15 reactions and 4 genes.

- ATP + 2'-Deoxy-5-hydroxymethylcytidine-5'-diphosphate <-> ADP + 2'-Deoxy-5-hydroxymethylcytidine-5'-triphosphate in the cytosol. ATP:2'-deoxy-5-hydroxymethylcytidine-5'-diphosphate phosphotransferase (EC 2.7.4.6), encoded by NZ_CP035385_1_3458865_3458437.
- ATP + UDP <-> ADP + UTP in the cytosol. ATP:UDP phosphotransferase (EC 2.7.4.6), encoded by NZ_CP035385_1_3458865_3458437.
- ATP + GDP <-> ADP + GTP in the cytosol. ATP:GDP phosphotransferase (EC 2.7.4.6), encoded by NZ_CP035385_1_3458865_3458437.
- ATP + NDP <-> ADP + NTP in the cytosol. ATP:nucleoside-diphosphate phosphotransferase (EC 2.7.4.6), encoded by NZ_CP035385_1_3458865_3458437.
- ATP + CDP <-> ADP + CTP in the cytosol. ATP:CDP phosphotransferase (EC 2.7.4.6), encoded by NZ_CP035385_1_3458865_3458437.
- ATP + IDP <-> ADP + ITP in the cytosol. ATP:IDP phosphotransferase (EC 2.7.4.6), encoded by NZ_CP035385_1_3458865_3458437.
- ATP + dADP <-> ADP + dATP in the cytosol. ATP:dADP phosphotransferase (EC 2.7.4.6), encoded by NZ_CP035385_1_3458865_3458437.
- ATP + dGDP <-> ADP + dGTP in the cytosol. ATP:dGDP phosphotransferase (EC 2.7.4.6), encoded by NZ_CP035385_1_3458865_3458437.
- H+ + ATP + dTMP <-> ADP + dTDP in the cytosol. ATP:dTMP phosphotransferase (EC 2.7.4.12, 2.7.4.13, 2.7.4.9), encoded by NZ_CP035385_1_122656_122036 or NZ_CP035385_1_1716031_1716666.
- ATP + dTDP <-> ADP + TTP in the cytosol. ATP:dTDP phosphotransferase (EC 2.7.4.6), encoded by NZ_CP035385_1_3458865_3458437.
- H+ + ATP + dUMP <-> ADP + dUDP in the cytosol. ATP:dUMP phosphotransferase (EC 2.7.4.12, 2.7.4.13, 2.7.4.9), encoded by NZ_CP035385_1_1716031_1716666.
- ATP + dUDP <-> ADP + dUTP in the cytosol. ATP:dUDP phosphotransferase (EC 2.7.4.6), encoded by NZ_CP035385_1_3458865_3458437.
- ATP + dCDP <-> ADP + dCTP in the cytosol. ATP:dCDP phosphotransferase (EC 2.7.4.6), encoded by NZ_CP035385_1_3458865_3458437.
- ATP + dIDP <-> ADP + dITP in the cytosol. ATP:dIDP phosphotransferase (EC 2.7.4.6), encoded by NZ_CP035385_1_3458865_3458437.
- ATP + Deoxynucleoside phosphate <-> ADP + Deoxynucleoside diphosphate in the cytosol. ATP:deoxynucleoside-phosphate phosphotransferase (EC 2.7.4.25, 2.7.4.14, 2.7.4.13), encoded by NZ_CP035385_1_1557378_1558049.

Genes: NZ_CP035385_1_3458865_3458437, NZ_CP035385_1_122656_122036, NZ_CP035385_1_1716031_1716666, NZ_CP035385_1_1557378_1558049